iML1515_TRBA (SchubertP/DeleteriousGenes): Reactions with no subsystem (part 28 of 92)
Organism: Escherichia coli str. K-12 substr. MG1655
7191 reactions and 153 genes.

reaction | equation | compartment | EC | gene rule | PMID
log reactant concentration of M_xylu__D_c | 5.70801 ∆rG' for R_XYLI1 → 5.70801 ∆rG' for R_XYLK | cytosol | - | - | -
log reactant concentration of M_glyclt_p | 5.70801 ∆rG' for R_GLYCLTtex → 5.70801 ∆rG' for R_GLYCLTt2rpp | cytosol | - | - | -
log reactant concentration of M_gtp_p | 5.70801 ∆rG' for R_GTPtex → 5.70801 ∆rG' for R_NTP3pp | cytosol | - | - | -
log reactant concentration of M_gdp_p | 5.70801 ∆rG' for R_NTP3pp + 5.70801 ∆rG' for R_GDPtex → | cytosol | - | - | -
log reactant concentration of M_gua_p | 5.70801 ∆rG' for R_GUAtex → 5.70801 ∆rG' for R_GUAtpp + 5.70801 ∆rG' for R_GUAt2pp | cytosol | - | - | -
log reactant concentration of M_h2_p | 5.70801 ∆rG' for R_H2tex → 5.70801 ∆rG' for R_H2tpp | cytosol | - | - | -
log reactant concentration of M_o2s_p | 5.70801 ∆rG' for R_O2Stex → 11.416 ∆rG' for R_SPODMpp | cytosol | - | - | -
log reactant concentration of M_h2o2_p | 5.70801 ∆rG' for R_SPODMpp + 5.70801 ∆rG' for R_42A12BOOXpp + 5.70801 ∆rG' for R_TYROXDApp + 5.70801 ∆rG' for R_PEAMNOpp + 5.70801 ∆rG' for R_H2O2tex → | cytosol | - | - | -
log reactant concentration of M_o2_p | 5.70801 ∆rG' for R_SPODMpp + 5.70801 ∆rG' for R_O2tex → 5.70801 ∆rG' for R_O2tpp + 5.70801 ∆rG' for R_42A12BOOXpp + 5.70801 ∆rG' for R_TYROXDApp + 5.70801 ∆rG' for R_FEROpp + 5.70801 ∆rG' for R_PEAMNOpp | cytosol | - | - | -
log reactant concentration of M_34dhpac_p | 5.70801 ∆rG' for R_42A12BOOXpp + 5.70801 ∆rG' for R_34dhpactex → | cytosol | - | - | -
log reactant concentration of M_pacald_p | 5.70801 ∆rG' for R_PACALDtex + 5.70801 ∆rG' for R_PEAMNOpp → 5.70801 ∆rG' for R_PACALDt2rpp | cytosol | - | - | -
log reactant concentration of M_pacald_c | 5.70801 ∆rG' for R_PACALDt2rpp → 5.70801 ∆rG' for R_ALDD19xr | cytosol | - | - | -
log reactant concentration of M_4hoxpacd_p | 5.70801 ∆rG' for R_TYROXDApp + 5.70801 ∆rG' for R_4HOXPACDtex → | cytosol | - | - | -
log reactant concentration of M_no3_p | 5.70801 ∆rG' for R_NO3tex → 5.70801 ∆rG' for R_NO3R1bpp + 5.70801 ∆rG' for R_NO3R2bpp + 5.70801 ∆rG' for R_NO3t7pp | cytosol | - | - | -
log reactant concentration of M_minohp_p | 5.70801 ∆rG' for R_MINOHPtexi → 5.70801 ∆rG' for R_PHYTSpp | cytosol | - | - | -
log reactant concentration of M_inost_p | 5.70801 ∆rG' for R_PHYTSpp + 5.70801 ∆rG' for R_INSTtex + 5.70801 ∆rG' for R_GPDDA5pp → | cytosol | - | - | -
log reactant concentration of M_pyr_p | 5.70801 ∆rG' for R_PYRtex → 5.70801 ∆rG' for R_PYRt2rpp | cytosol | - | - | -
log reactant concentration of M_thm_p | 5.70801 ∆rG' for R_THMtex → 5.70801 ∆rG' for R_THMabcpp | cytosol | - | - | -
log reactant concentration of M_thm_c | 5.70801 ∆rG' for R_THMabcpp → 5.70801 ∆rG' for R_TMK | cytosol | - | - | -
log reactant concentration of M_tre_p | 5.70801 ∆rG' for R_TREtex → 5.70801 ∆rG' for R_TREptspp + 5.70801 ∆rG' for R_TREHpp | cytosol | - | - | -
log reactant concentration of M_glc__D_p | 5.70801 ∆rG' for R_GLCtex_copy1 + 11.416 ∆rG' for R_TREHpp + 5.70801 ∆rG' for R_LACZpp + 5.70801 ∆rG' for R_G1PPpp + 5.70801 ∆rG' for R_GLCtex_copy2 → 5.70801 ∆rG' for R_GLCDpp + 5.70801 ∆rG' for R_GLCptspp + 5.70801 ∆rG' for R_GLCt2pp + 5.70801 ∆rG' for R_GLCabcpp | cytosol | - | - | -
log reactant concentration of M_xan_p | 5.70801 ∆rG' for R_XANtex → 5.70801 ∆rG' for R_XANtpp + 5.70801 ∆rG' for R_XANt2pp | cytosol | - | - | -
log reactant concentration of M_12ppd__S_p | 5.70801 ∆rG' for R_12PPDStex → 5.70801 ∆rG' for R_12PPDStpp | cytosol | - | - | -
log reactant concentration of M_2ddglcn_p | 5.70801 ∆rG' for R_DDGLCNtex → 5.70801 ∆rG' for R_DDGLCNt2rpp | cytosol | - | - | -
log reactant concentration of M_xylu__L_p | 5.70801 ∆rG' for R_XYLUtex → 5.70801 ∆rG' for R_XYLUt2pp | cytosol | - | - | -
log reactant concentration of M_xylu__L_c | 5.70801 ∆rG' for R_XYLUt2pp + 5.70801 ∆rG' for R_LYXI → 5.70801 ∆rG' for R_XYLK2 | cytosol | - | - | -
log reactant concentration of M_galur_p | 5.70801 ∆rG' for R_GALURtex → 5.70801 ∆rG' for R_GALURt2rpp | cytosol | - | - | -
log reactant concentration of M_galur_c | 5.70801 ∆rG' for R_GALURt2rpp → 5.70801 ∆rG' for R_GUI2 | cytosol | - | - | -
log reactant concentration of M_acac_p | 5.70801 ∆rG' for R_ACACtex → 5.70801 ∆rG' for R_ACACt2pp | cytosol | - | - | -
log reactant concentration of M_acac_c | 5.70801 ∆rG' for R_ACACt2pp → 5.70801 ∆rG' for R_ACACCT | cytosol | - | - | -
log reactant concentration of M_acnam_p | 5.70801 ∆rG' for R_ACNAMtex → 5.70801 ∆rG' for R_ACNAMt2pp | cytosol | - | - | -
log reactant concentration of M_acnam_c | 5.70801 ∆rG' for R_ACNAMt2pp → 5.70801 ∆rG' for R_ACNML | cytosol | - | - | -
log reactant concentration of M_acmana_c | 5.70801 ∆rG' for R_ACNML → 5.70801 ∆rG' for R_AMANK | cytosol | - | - | -
log reactant concentration of M_galct__D_p | 5.70801 ∆rG' for R_GALCTtex → 5.70801 ∆rG' for R_GALCTt2rpp | cytosol | - | - | -
log reactant concentration of M_galct__D_c | 5.70801 ∆rG' for R_GALCTt2rpp → 5.70801 ∆rG' for R_GALCTD | cytosol | - | - | -
log reactant concentration of M_5dh4dglc_c | 5.70801 ∆rG' for R_GLCRD + 5.70801 ∆rG' for R_GALCTD → 5.70801 ∆rG' for R_GLCRAL | cytosol | - | - | -
log reactant concentration of M_galctn__D_p | 5.70801 ∆rG' for R_GALCTNtex → 5.70801 ∆rG' for R_GALCTNt2pp | cytosol | - | - | -
log reactant concentration of M_galctn__D_c | 5.70801 ∆rG' for R_GALCTNt2pp → 5.70801 ∆rG' for R_GALCTND | cytosol | - | - | -
log reactant concentration of M_2dh3dgal_c | 5.70801 ∆rG' for R_GALCTND → 5.70801 ∆rG' for R_DDGALK | cytosol | - | - | -
log reactant concentration of M_2dh3dgal6p_c | 5.70801 ∆rG' for R_DDGALK → 5.70801 ∆rG' for R_DDPGALA | cytosol | - | - | -
log reactant concentration of M_galt_p | 5.70801 ∆rG' for R_GALTtex → 5.70801 ∆rG' for R_GALTptspp | cytosol | - | - | -
log reactant concentration of M_gam_p | 5.70801 ∆rG' for R_GAMtex → 5.70801 ∆rG' for R_GAMptspp | cytosol | - | - | -
log reactant concentration of M_lac__L_p | 5.70801 ∆rG' for R_L_LACtex → 5.70801 ∆rG' for R_L_LACt2rpp | cytosol | - | - | -
log reactant concentration of M_ade_p | 5.70801 ∆rG' for R_ADEtex → 5.70801 ∆rG' for R_ADEt2rpp | cytosol | - | - | -
log reactant concentration of M_dha_p | 5.70801 ∆rG' for R_DHAtex → 5.70801 ∆rG' for R_DHAtpp | cytosol | - | - | -
log reactant concentration of M_all__D_p | 5.70801 ∆rG' for R_ALLtex → 5.70801 ∆rG' for R_ALLabcpp | cytosol | - | - | -
log reactant concentration of M_all__D_c | 5.70801 ∆rG' for R_ALLabcpp → 5.70801 ∆rG' for R_ALLK | cytosol | - | - | -
log reactant concentration of M_all6p_c | 5.70801 ∆rG' for R_ALLK → 5.70801 ∆rG' for R_ALLPI | cytosol | - | - | -
log reactant concentration of M_allul6p_c | 5.70801 ∆rG' for R_ALLPI → 5.70801 ∆rG' for R_ALLULPE | cytosol | - | - | -
log reactant concentration of M_alltn_p | 5.70801 ∆rG' for R_ALLTNtex → 5.70801 ∆rG' for R_ALLTNt2rpp | cytosol | - | - | -
log reactant concentration of M_ascb__L_p | 5.70801 ∆rG' for R_ASCBtex → 5.70801 ∆rG' for R_ASCBptspp | cytosol | - | - | -
log reactant concentration of M_asn__L_p | 5.70801 ∆rG' for R_ASNtex → 5.70801 ∆rG' for R_ASNt2rpp + 5.70801 ∆rG' for R_ASNNpp | cytosol | - | - | -
log reactant concentration of M_asp__L_p | 5.70801 ∆rG' for R_ASPtex + 5.70801 ∆rG' for R_ASNNpp → 5.70801 ∆rG' for R_ASPabcpp + 5.70801 ∆rG' for R_ASPt2pp + 5.70801 ∆rG' for R_ASPt2_2pp + 5.70801 ∆rG' for R_ASPt2_3pp + 5.70801 ∆rG' for R_SUCASPtpp + 5.70801 ∆rG' for R_ASPtpp | cytosol | - | - | -
log reactant concentration of M_hxan_p | 5.70801 ∆rG' for R_HYXNtex → 5.70801 ∆rG' for R_HYXNtpp | cytosol | - | - | -
log reactant concentration of M_nac_p | 5.70801 ∆rG' for R_NACtex → 5.70801 ∆rG' for R_NACtpp | cytosol | - | - | -
log reactant concentration of M_his__L_p | 5.70801 ∆rG' for R_HIStex → 5.70801 ∆rG' for R_HISabcpp + 5.70801 ∆rG' for R_HISt2rpp | cytosol | - | - | -
log reactant concentration of M_hxa_p | 5.70801 ∆rG' for R_HXAtex → 5.70801 ∆rG' for R_FACOAL60t2pp + 5.70801 ∆rG' for R_HEXt2rpp | cytosol | - | - | -
log reactant concentration of M_idon__L_p | 5.70801 ∆rG' for R_IDONtex → 5.70801 ∆rG' for R_IDONt2rpp | cytosol | - | - | -
log reactant concentration of M_glcr_p | 5.70801 ∆rG' for R_GLCRtex → 5.70801 ∆rG' for R_GLCRt2rpp | cytosol | - | - | -
log reactant concentration of M_glcr_c | 5.70801 ∆rG' for R_GLCRt2rpp → 5.70801 ∆rG' for R_GLCRD | cytosol | - | - | -
log reactant concentration of M_gln__L_p | 5.70801 ∆rG' for R_GLNtex → 5.70801 ∆rG' for R_GLUNpp + 5.70801 ∆rG' for R_GLNabcpp | cytosol | - | - | -
log reactant concentration of M_octa_p | 5.70801 ∆rG' for R_OCTAtex → 5.70801 ∆rG' for R_FACOAL80t2pp | cytosol | - | - | -
log reactant concentration of M_lac__D_p | 5.70801 ∆rG' for R_D_LACtex → 5.70801 ∆rG' for R_D_LACt2pp | cytosol | - | - | -
log reactant concentration of M_dgmp_p | 5.70801 ∆rG' for R_DGMPtex → 5.70801 ∆rG' for R_NTD8pp | cytosol | - | - | -
log reactant concentration of M_dgsn_p | 5.70801 ∆rG' for R_NTD8pp + 5.70801 ∆rG' for R_DGSNtex → 5.70801 ∆rG' for R_DGSNt2pp | cytosol | - | - | -
log reactant concentration of M_dgsn_c | 5.70801 ∆rG' for R_DGSNt2pp + 5.70801 ∆rG' for R_NTD8 → 5.70801 ∆rG' for R_PUNP4 | cytosol | - | - | -
log reactant concentration of M_frulys_p | 5.70801 ∆rG' for R_FRULYStex → 5.70801 ∆rG' for R_FRULYSt2pp | cytosol | - | - | -
log reactant concentration of M_frulys_c | 5.70801 ∆rG' for R_FRULYSE + 5.70801 ∆rG' for R_FRULYSt2pp → 5.70801 ∆rG' for R_FRULYSK | cytosol | - | - | -
log reactant concentration of M_frulysp_c | 5.70801 ∆rG' for R_FRULYSK → 5.70801 ∆rG' for R_FRULYSDG | cytosol | - | - | -
log reactant concentration of M_malt_p | 5.70801 ∆rG' for R_MALTtexi → 5.70801 ∆rG' for R_MALTabcpp + 5.70801 ∆rG' for R_MALTptspp | cytosol | - | - | -
log reactant concentration of M_crn_p | 5.70801 ∆rG' for R_CRNtex → 5.70801 ∆rG' for R_CRNt7pp + 5.70801 ∆rG' for R_CRNt8pp + 5.70801 ∆rG' for R_CRNt2rpp + 5.70801 ∆rG' for R_CRNabcpp | cytosol | - | - | -
log reactant concentration of M_crn_c | 5.70801 ∆rG' for R_CRNt7pp + 5.70801 ∆rG' for R_CRNt8pp + 5.70801 ∆rG' for R_CRNt2rpp + 5.70801 ∆rG' for R_CRNabcpp → 5.70801 ∆rG' for R_CRNBTCT + 5.70801 ∆rG' for R_CRNCAL2 | cytosol | - | - | -
log reactant concentration of M_gbbtn_c | 5.70801 ∆rG' for R_CRNBTCT → 5.70801 ∆rG' for R_CRNt7pp | cytosol | - | - | -
log reactant concentration of M_gbbtn_p | 5.70801 ∆rG' for R_GBBTNtex + 5.70801 ∆rG' for R_CRNt7pp → | cytosol | - | - | -
log reactant concentration of M_crn__D_p | 5.70801 ∆rG' for R_CRNt8pp + 5.70801 ∆rG' for R_CRNDtex → 5.70801 ∆rG' for R_CRNDt2rpp + 5.70801 ∆rG' for R_CRNDabcpp | cytosol | - | - | -
log reactant concentration of M_crn__D_c | 5.70801 ∆rG' for R_CRNDt2rpp + 5.70801 ∆rG' for R_CRNDabcpp → 5.70801 ∆rG' for R_CRNt8pp + 5.70801 ∆rG' for R_CRNDCAL2 | cytosol | - | - | -
log reactant concentration of M_glc__D_e | → 5.70801 ∆rG' for R_GLCtex_copy1 + 5.70801 ∆rG' for R_GLCtex_copy2 | cytosol | - | - | -
log reactant concentration of M_fru_p | 5.70801 ∆rG' for R_FRUtex → 5.70801 ∆rG' for R_FRUptspp + 5.70801 ∆rG' for R_FRUpts2pp | cytosol | - | - | -
log reactant concentration of M_fuc__L_p | 5.70801 ∆rG' for R_FUCtex → 5.70801 ∆rG' for R_FUCtpp | cytosol | - | - | -
log reactant concentration of M_fuc__L_c | 5.70801 ∆rG' for R_FUCtpp → 5.70801 ∆rG' for R_FCI | cytosol | - | - | -
log reactant concentration of M_fcl__L_c | 5.70801 ∆rG' for R_FCI → 5.70801 ∆rG' for R_FCLK | cytosol | - | - | -
log reactant concentration of M_fc1p_c | 5.70801 ∆rG' for R_FCLK → 5.70801 ∆rG' for R_FCLPA | cytosol | - | - | -
log reactant concentration of M_csn_p | 5.70801 ∆rG' for R_CSNtex → 5.70801 ∆rG' for R_CSNt2pp | cytosol | - | - | -
log reactant concentration of M_cynt_p | 5.70801 ∆rG' for R_CYNTtex → 5.70801 ∆rG' for R_CYNTt2pp | cytosol | - | - | -
log reactant concentration of M_cynt_c | 5.70801 ∆rG' for R_CYNTt2pp → 5.70801 ∆rG' for R_CYNTAH | cytosol | - | - | -
log reactant concentration of M_sbt__D_p | 5.70801 ∆rG' for R_SBTtex → 5.70801 ∆rG' for R_SBTptspp | cytosol | - | - | -
log reactant concentration of M_rmn_p | 5.70801 ∆rG' for R_RMNtex → 5.70801 ∆rG' for R_RMNtpp | cytosol | - | - | -
log reactant concentration of M_rmn_c | 5.70801 ∆rG' for R_RMNtpp → 5.70801 ∆rG' for R_RMI | cytosol | - | - | -
log reactant concentration of M_rml_c | 5.70801 ∆rG' for R_RMI → 5.70801 ∆rG' for R_RMK | cytosol | - | - | -
log reactant concentration of M_rml1p_c | 5.70801 ∆rG' for R_RMK → 5.70801 ∆rG' for R_RMPA | cytosol | - | - | -
log reactant concentration of M_malttr_p | 5.70801 ∆rG' for R_MALTTRtexi → 5.70801 ∆rG' for R_MALTTRabcpp | cytosol | - | - | -
log reactant concentration of M_maltttr_p | 5.70801 ∆rG' for R_MALTTTRtexi → 5.70801 ∆rG' for R_MALTTTRabcpp | cytosol | - | - | -
log reactant concentration of M_maltpt_p | 5.70801 ∆rG' for R_MALTPTtexi → 5.70801 ∆rG' for R_MALTPTabcpp | cytosol | - | - | -
log reactant concentration of M_lyx__L_p | 5.70801 ∆rG' for R_LYXtex → 5.70801 ∆rG' for R_LYXt2pp | cytosol | - | - | -
log reactant concentration of M_lyx__L_c | 5.70801 ∆rG' for R_LYXt2pp → 5.70801 ∆rG' for R_LYXI | cytosol | - | - | -
log reactant concentration of M_man_p | 5.70801 ∆rG' for R_MANtex → 5.70801 ∆rG' for R_MANptspp | cytosol | - | - | -
log reactant concentration of M_man6p_p | 5.70801 ∆rG' for R_MAN6Ptex → 5.70801 ∆rG' for R_MAN6Pt6_2pp | cytosol | - | - | -
log reactant concentration of M_butso3_p | 5.70801 ∆rG' for R_BUTSO3tex → 5.70801 ∆rG' for R_BUTSO3abcpp | cytosol | - | - | -
log reactant concentration of M_butso3_c | 5.70801 ∆rG' for R_BUTSO3abcpp → 5.70801 ∆rG' for R_FDMO4 | cytosol | - | - | -
log reactant concentration of M_ethso3_p | 5.70801 ∆rG' for R_ETHSO3tex → 5.70801 ∆rG' for R_ETHSO3abcpp | cytosol | - | - | -
log reactant concentration of M_ethso3_c | 5.70801 ∆rG' for R_ETHSO3abcpp → 5.70801 ∆rG' for R_FDMO3 | cytosol | - | - | -
log reactant concentration of M_feoxam_un_p | 5.70801 ∆rG' for R_FEOXAMUtpp → 5.70801 ∆rG' for R_FEOXAMUtex | cytosol | - | - | -
log reactant concentration of M_arbtn_p | 5.70801 ∆rG' for R_ARBTNtpp → 5.70801 ∆rG' for R_ARBTNtex | cytosol | - | - | -
log reactant concentration of M_but_p | 5.70801 ∆rG' for R_BUTtex → 5.70801 ∆rG' for R_BUTt2rpp | cytosol | - | - | -
log reactant concentration of M_23camp_p | 5.70801 ∆rG' for R_23CAMPtex → 5.70801 ∆rG' for R_23PDE7pp | cytosol | - | - | -
log reactant concentration of M_3amp_p | 5.70801 ∆rG' for R_3AMPtex + 5.70801 ∆rG' for R_23PDE7pp → 5.70801 ∆rG' for R_3NTD7pp | cytosol | - | - | -
log reactant concentration of M_adn_p | 5.70801 ∆rG' for R_NTD7pp + 5.70801 ∆rG' for R_ADNtex + 5.70801 ∆rG' for R_3NTD7pp → 5.70801 ∆rG' for R_ADNt2pp_copy1 + 5.70801 ∆rG' for R_ADNt2pp_copy2 | cytosol | - | - | -
log reactant concentration of M_23ccmp_p | 5.70801 ∆rG' for R_23CCMPtex → 5.70801 ∆rG' for R_23PDE4pp | cytosol | - | - | -
log reactant concentration of M_3cmp_p | 5.70801 ∆rG' for R_3CMPtex + 5.70801 ∆rG' for R_23PDE4pp → 5.70801 ∆rG' for R_3NTD4pp | cytosol | - | - | -
log reactant concentration of M_cytd_p | 5.70801 ∆rG' for R_NTD4pp + 5.70801 ∆rG' for R_3NTD4pp + 5.70801 ∆rG' for R_CYTDtex → 5.70801 ∆rG' for R_CYTDt2pp_copy1 + 5.70801 ∆rG' for R_CYTDt2pp_copy2 | cytosol | - | - | -
log reactant concentration of M_23cump_p | 5.70801 ∆rG' for R_23CUMPtex → 5.70801 ∆rG' for R_23PDE2pp | cytosol | - | - | -
log reactant concentration of M_3ump_p | 5.70801 ∆rG' for R_3UMPtex + 5.70801 ∆rG' for R_23PDE2pp → 5.70801 ∆rG' for R_3NTD2pp | cytosol | - | - | -
log reactant concentration of M_uri_p | 5.70801 ∆rG' for R_URItex + 5.70801 ∆rG' for R_NTD2pp + 5.70801 ∆rG' for R_3NTD2pp → 5.70801 ∆rG' for R_URIt2pp_copy1 + 5.70801 ∆rG' for R_URIt2pp_copy2 | cytosol | - | - | -
log reactant concentration of M_23cgmp_p | 5.70801 ∆rG' for R_23CGMPtex → 5.70801 ∆rG' for R_23PDE9pp | cytosol | - | - | -
log reactant concentration of M_3gmp_p | 5.70801 ∆rG' for R_3GMPtex + 5.70801 ∆rG' for R_23PDE9pp → 5.70801 ∆rG' for R_3NTD9pp | cytosol | - | - | -
log reactant concentration of M_fe3hox_un_p | 5.70801 ∆rG' for R_FE3HOXUtex → 5.70801 ∆rG' for R_FE3HOXUtpp | cytosol | - | - | -
log reactant concentration of M_ptrc_p | 5.70801 ∆rG' for R_PTRCtex → 5.70801 ∆rG' for R_PTRCt2pp + 5.70801 ∆rG' for R_PTRCabcpp + 5.70801 ∆rG' for R_PTRCORNt7pp | cytosol | - | - | -
log reactant concentration of M_urea_p | 5.70801 ∆rG' for R_UREAtex → 5.70801 ∆rG' for R_UREAtpp | cytosol | - | - | -
log reactant concentration of M_sulfac_p | 5.70801 ∆rG' for R_SULFACtex → 5.70801 ∆rG' for R_SULFACabcpp | cytosol | - | - | -
log reactant concentration of M_sulfac_c | 5.70801 ∆rG' for R_SULFACabcpp → 5.70801 ∆rG' for R_FDMO6 | cytosol | - | - | -
log reactant concentration of M_lipoate_p | 5.70801 ∆rG' for R_LIPOtex → 5.70801 ∆rG' for R_LIPOt2pp | cytosol | - | - | -
log reactant concentration of M_lipoate_c | 5.70801 ∆rG' for R_LIPOt2pp → 5.70801 ∆rG' for R_LIPATPT | cytosol | - | - | -
log reactant concentration of M_pppn_p | 5.70801 ∆rG' for R_PPPNtex → 5.70801 ∆rG' for R_PPPNt2rpp | cytosol | - | - | -
log reactant concentration of M_pppn_c | 5.70801 ∆rG' for R_PPPNt2rpp → 5.70801 ∆rG' for R_PPPNDO | cytosol | - | - | -
log reactant concentration of M_gal_bD_p | 5.70801 ∆rG' for R_GALBDtex → 5.70801 ∆rG' for R_GALM2pp | cytosol | - | - | -
log reactant concentration of M_gal_p | 5.70801 ∆rG' for R_GALtex + 5.70801 ∆rG' for R_GALM2pp + 5.70801 ∆rG' for R_LACZpp + 5.70801 ∆rG' for R_GAL1PPpp → 5.70801 ∆rG' for R_GALt2pp + 5.70801 ∆rG' for R_GALabcpp | cytosol | - | - | -
log reactant concentration of M_gal_c | 5.70801 ∆rG' for R_LACZ + 5.70801 ∆rG' for R_GALt2pp + 5.70801 ∆rG' for R_GALabcpp → 5.70801 ∆rG' for R_GALKr | cytosol | - | - | -
log reactant concentration of M_gal1p_c | 5.70801 ∆rG' for R_GALKr → 5.70801 ∆rG' for R_UGLT | cytosol | - | - | -
log reactant concentration of M_hdca_e | → 5.70801 ∆rG' for R_LIPAHT2ex + 5.70801 ∆rG' for R_LIPAHTex + 5.70801 ∆rG' for R_HDCAtexi | cytosol | - | - | -
log reactant concentration of M_lipa_c | → 5.70801 ∆rG' for R_LIPAabcpp + 5.70801 ∆rG' for R_HEPT1 | cytosol | - | - | -
log reactant concentration of M_lipa_p | 5.70801 ∆rG' for R_LIPAabcpp → 5.70801 ∆rG' for R_PETNT161pp + 5.70801 ∆rG' for R_LIPAabctex + 5.70801 ∆rG' for R_PETNT181pp | cytosol | - | - | -
log reactant concentration of M_lipa_e | 5.70801 ∆rG' for R_LIPAabctex → 5.70801 ∆rG' for R_LIPAHTex | cytosol | - | - | -
log reactant concentration of M_ser__D_p | 5.70801 ∆rG' for R_DSERtex → 5.70801 ∆rG' for R_DSERt2pp | cytosol | - | - | -
log reactant concentration of M_ser__D_c | 5.70801 ∆rG' for R_DSERt2pp → 5.70801 ∆rG' for R_SERD_D + 5.70801 ∆rG' for R_DSERDHr | cytosol | - | - | -
log reactant concentration of M_n2o_p | 5.70801 ∆rG' for R_N2Otex → 5.70801 ∆rG' for R_N2Otpp | cytosol | - | - | -
log reactant concentration of M_dopa_p | 5.70801 ∆rG' for R_DOPAtex → 5.70801 ∆rG' for R_42A12BOOXpp | cytosol | - | - | -
log reactant concentration of M_tym_p | 5.70801 ∆rG' for R_TYMtex → 5.70801 ∆rG' for R_TYROXDApp | cytosol | - | - | -
log reactant concentration of M_peamn_p | 5.70801 ∆rG' for R_PEAMNtex → 5.70801 ∆rG' for R_PEAMNOpp | cytosol | - | - | -
log reactant concentration of M_udpglcur_p | 5.70801 ∆rG' for R_UDPGLCURtex → 5.70801 ∆rG' for R_UGLCURPpp | cytosol | - | - | -
log reactant concentration of M_glcur1p_p | 5.70801 ∆rG' for R_GLCUR1Ptex + 5.70801 ∆rG' for R_UGLCURPpp → 5.70801 ∆rG' for R_GUR1PPpp | cytosol | - | - | -
log reactant concentration of M_glcur_p | 5.70801 ∆rG' for R_GLCURtex + 5.70801 ∆rG' for R_GUR1PPpp → 5.70801 ∆rG' for R_GLCURt2rpp | cytosol | - | - | -
log reactant concentration of M_ump_p | 5.70801 ∆rG' for R_UDPGALPpp + 5.70801 ∆rG' for R_UACGAMPpp + 5.70801 ∆rG' for R_UACGALPpp + 5.70801 ∆rG' for R_UGLCURPpp + 5.70801 ∆rG' for R_UMPtex + 5.70801 ∆rG' for R_UDPGPpp → 5.70801 ∆rG' for R_NTD2pp | cytosol | - | - | -
log reactant concentration of M_udpgal_p | 5.70801 ∆rG' for R_UDPGALtex → 5.70801 ∆rG' for R_UDPGALPpp | cytosol | - | - | -
log reactant concentration of M_gal1p_p | 5.70801 ∆rG' for R_UDPGALPpp + 5.70801 ∆rG' for R_GAL1Ptex → 5.70801 ∆rG' for R_GAL1PPpp | cytosol | - | - | -
log reactant concentration of M_uacgam_p | 5.70801 ∆rG' for R_UACGAMtex → 5.70801 ∆rG' for R_UACGAMPpp | cytosol | - | - | -
log reactant concentration of M_acgam1p_p | 5.70801 ∆rG' for R_UACGAMPpp + 5.70801 ∆rG' for R_ACGAM1Ptex → 5.70801 ∆rG' for R_ACGAM1PPpp | cytosol | - | - | -
log reactant concentration of M_acgam_p | 5.70801 ∆rG' for R_ACGAtex + 5.70801 ∆rG' for R_ACGAM1PPpp → 5.70801 ∆rG' for R_ACGAptspp | cytosol | - | - | -
log reactant concentration of M_udpacgal_p | 5.70801 ∆rG' for R_UDPACGALtex → 5.70801 ∆rG' for R_UACGALPpp | cytosol | - | - | -
log reactant concentration of M_acgal1p_p | 5.70801 ∆rG' for R_ACGAL1Ptex + 5.70801 ∆rG' for R_UACGALPpp → 5.70801 ∆rG' for R_ACGAL1PPpp | cytosol | - | - | -
log reactant concentration of M_acgal_p | 5.70801 ∆rG' for R_ACGALtex + 5.70801 ∆rG' for R_ACGAL1PPpp → | cytosol | - | - | -
log reactant concentration of M_isetac_p | 5.70801 ∆rG' for R_ISETACtex → 5.70801 ∆rG' for R_ISETACabcpp | cytosol | - | - | -
log reactant concentration of M_isetac_c | 5.70801 ∆rG' for R_ISETACabcpp → 5.70801 ∆rG' for R_FDMO | cytosol | - | - | -
log reactant concentration of M_udpg_p | 5.70801 ∆rG' for R_UDPGtex → 5.70801 ∆rG' for R_UDPGPpp | cytosol | - | - | -
log reactant concentration of M_g1p_p | 5.70801 ∆rG' for R_G1Ptex + 5.70801 ∆rG' for R_UDPGPpp → 5.70801 ∆rG' for R_G1PPpp | cytosol | - | - | -
log reactant concentration of M_mso3_p | 5.70801 ∆rG' for R_MSO3tex → 5.70801 ∆rG' for R_MSO3abcpp | cytosol | - | - | -
log reactant concentration of M_mso3_c | 5.70801 ∆rG' for R_MSO3abcpp → 5.70801 ∆rG' for R_FDMO2 | cytosol | - | - | -
log reactant concentration of M_fald_p | 5.70801 ∆rG' for R_FALDtex → 5.70801 ∆rG' for R_FALDtpp | cytosol | - | - | -
log reactant concentration of M_g3pc_p | 5.70801 ∆rG' for R_G3PCtex → 5.70801 ∆rG' for R_GPDDA1pp + 5.70801 ∆rG' for R_G3PCabcpp | cytosol | - | - | -
log reactant concentration of M_g3pc_c | 5.70801 ∆rG' for R_G3PCabcpp → 5.70801 ∆rG' for R_GPDDA1 | cytosol | - | - | -
log reactant concentration of M_chol_c | 5.70801 ∆rG' for R_GPDDA1 + 5.70801 ∆rG' for R_CHLabcpp + 5.70801 ∆rG' for R_CHLt2pp → 5.70801 ∆rG' for R_CHOLD + 5.70801 ∆rG' for R_CHLt3pp | cytosol | - | - | -
log reactant concentration of M_chol_p | 5.70801 ∆rG' for R_GPDDA1pp + 5.70801 ∆rG' for R_CHLtex + 5.70801 ∆rG' for R_CHLt3pp → 5.70801 ∆rG' for R_CHLabcpp + 5.70801 ∆rG' for R_CHLt2pp | cytosol | - | - | -
log reactant concentration of M_g3pi_p | 5.70801 ∆rG' for R_G3PItex → 5.70801 ∆rG' for R_GPDDA5pp + 5.70801 ∆rG' for R_G3PIabcpp | cytosol | - | - | -
log reactant concentration of M_g3pi_c | 5.70801 ∆rG' for R_G3PIabcpp → 5.70801 ∆rG' for R_GPDDA5 | cytosol | - | - | -
log reactant concentration of M_inost_c | 5.70801 ∆rG' for R_GPDDA5 + 5.70801 ∆rG' for R_MI1PP → 5.70801 ∆rG' for R_INOSTO | cytosol | - | - | -
log reactant concentration of M_g3ps_p | 5.70801 ∆rG' for R_G3PStex → 5.70801 ∆rG' for R_GPDDA3pp + 5.70801 ∆rG' for R_G3PSabcpp | cytosol | - | - | -
log reactant concentration of M_g3ps_c | 5.70801 ∆rG' for R_G3PSabcpp → 5.70801 ∆rG' for R_GPDDA3 | cytosol | - | - | -
log reactant concentration of M_thrp_p | 5.70801 ∆rG' for R_THRPtex → 5.70801 ∆rG' for R_PTHRpp | cytosol | - | - | -
log reactant concentration of M_skm_p | 5.70801 ∆rG' for R_SKMtex → 5.70801 ∆rG' for R_SKMt2pp | cytosol | - | - | -
log reactant concentration of M_glyc2p_p | 5.70801 ∆rG' for R_GLYC2Ptex → 5.70801 ∆rG' for R_G2PPpp + 5.70801 ∆rG' for R_GLYC2Pabcpp | cytosol | - | - | -
log reactant concentration of M_glyc2p_c | 5.70801 ∆rG' for R_GLYC2Pabcpp → 5.70801 ∆rG' for R_G2PP | cytosol | - | - | -
log reactant concentration of M_pser__L_p | 5.70801 ∆rG' for R_PSERtex → 5.70801 ∆rG' for R_PSP_Lpp | cytosol | - | - | -
log reactant concentration of M_r5p_p | 5.70801 ∆rG' for R_R5Ptex → 5.70801 ∆rG' for R_R5PPpp | cytosol | - | - | -
log reactant concentration of M_rib__D_p | 5.70801 ∆rG' for R_R5PPpp + 5.70801 ∆rG' for R_RIBtex → 5.70801 ∆rG' for R_RIBabcpp | cytosol | - | - | -
log reactant concentration of M_tyrp_p | 5.70801 ∆rG' for R_TYRPtex → 5.70801 ∆rG' for R_TYRPpp | cytosol | - | - | -
log reactant concentration of M_tyr__L_p | 5.70801 ∆rG' for R_TYRtex + 5.70801 ∆rG' for R_TYRPpp + 5.70801 ∆rG' for R_TYRtipp → 5.70801 ∆rG' for R_TYRt2rpp | cytosol | - | - | -
log reactant concentration of M_tyr__L_c | 5.70801 ∆rG' for R_TYRt2rpp → 5.70801 ∆rG' for R_TYRTA + 5.70801 ∆rG' for R_TYRtipp + 5.70801 ∆rG' for R_TYRL | cytosol | - | - | -
log reactant concentration of M_cpgn_un_p | 5.70801 ∆rG' for R_CPGNUtpp → 5.70801 ∆rG' for R_CPGNUtex | cytosol | - | - | -
log reactant concentration of M_malthx_p | 5.70801 ∆rG' for R_MALTHXtexi → 5.70801 ∆rG' for R_MALTHXabcpp | cytosol | - | - | -
log reactant concentration of M_manglyc_p | 5.70801 ∆rG' for R_MANGLYCtex → 5.70801 ∆rG' for R_MANGLYCptspp | cytosol | - | - | -
log reactant concentration of M_met__D_p | 5.70801 ∆rG' for R_METDtex → 5.70801 ∆rG' for R_METDabcpp | cytosol | - | - | -
log reactant concentration of M_mnl_p | 5.70801 ∆rG' for R_MNLtex → 5.70801 ∆rG' for R_MNLptspp | cytosol | - | - | -
log reactant concentration of M_pro__L_p | 5.70801 ∆rG' for R_PROtex → 5.70801 ∆rG' for R_PROabcpp + 5.70801 ∆rG' for R_PROt2rpp | cytosol | - | - | -
log reactant concentration of M_g6p_p | 5.70801 ∆rG' for R_G6Ptex → 5.70801 ∆rG' for R_G6Pt6_2pp | cytosol | - | - | -
log reactant concentration of M_xmp_p | 5.70801 ∆rG' for R_XMPtex → 5.70801 ∆rG' for R_NTD10pp | cytosol | - | - | -
log reactant concentration of M_xtsn_p | 5.70801 ∆rG' for R_NTD10pp + 5.70801 ∆rG' for R_XTSNtex → 5.70801 ∆rG' for R_XTSNt2rpp | cytosol | - | - | -
log reactant concentration of M_dump_p | 5.70801 ∆rG' for R_DUMPtex → 5.70801 ∆rG' for R_NTD1pp | cytosol | - | - | -
log reactant concentration of M_duri_p | 5.70801 ∆rG' for R_DURItex + 5.70801 ∆rG' for R_NTD1pp → 5.70801 ∆rG' for R_DURIt2pp | cytosol | - | - | -
log reactant concentration of M_duri_c | 5.70801 ∆rG' for R_NTD1 + 5.70801 ∆rG' for R_DCYTD + 5.70801 ∆rG' for R_DURIt2pp → 5.70801 ∆rG' for R_DURIPP + 5.70801 ∆rG' for R_DURIK1 | cytosol | - | - | -
log reactant concentration of M_dump_c | 5.70801 ∆rG' for R_DURIK1 + 5.70801 ∆rG' for R_DUTPDP → 5.70801 ∆rG' for R_TMDS + 5.70801 ∆rG' for R_NTD1 | cytosol | - | - | -
log reactant concentration of M_dcmp_p | 5.70801 ∆rG' for R_DCMPtex → 5.70801 ∆rG' for R_NTD3pp | cytosol | - | - | -
log reactant concentration of M_dcyt_p | 5.70801 ∆rG' for R_NTD3pp + 5.70801 ∆rG' for R_DCYTtex → 5.70801 ∆rG' for R_DCYTt2pp | cytosol | - | - | -
log reactant concentration of M_dcyt_c | 5.70801 ∆rG' for R_DCYTt2pp + 5.70801 ∆rG' for R_NTD3 → 5.70801 ∆rG' for R_DCYTD | cytosol | - | - | -
log reactant concentration of M_cmp_p | 5.70801 ∆rG' for R_CMPtex → 5.70801 ∆rG' for R_NTD4pp | cytosol | - | - | -
log reactant concentration of M_dtmp_p | 5.70801 ∆rG' for R_DTMPtex → 5.70801 ∆rG' for R_NTD5pp | cytosol | - | - | -
log reactant concentration of M_thymd_p | 5.70801 ∆rG' for R_THMDtex + 5.70801 ∆rG' for R_NTD5pp → 5.70801 ∆rG' for R_THMDt2pp_copy1 + 5.70801 ∆rG' for R_THMDt2pp_copy2 | cytosol | - | - | -
log reactant concentration of M_damp_p | 5.70801 ∆rG' for R_DAMPtex → 5.70801 ∆rG' for R_NTD6pp | cytosol | - | - | -
log reactant concentration of M_dad_2_p | 5.70801 ∆rG' for R_NTD6pp + 5.70801 ∆rG' for R_DADNtex → 5.70801 ∆rG' for R_DADNt2pp | cytosol | - | - | -
log reactant concentration of M_dad_2_c | 5.70801 ∆rG' for R_NTD6 + 5.70801 ∆rG' for R_DADNt2pp → 5.70801 ∆rG' for R_PUNP2 + 5.70801 ∆rG' for R_DADA | cytosol | - | - | -
log reactant concentration of M_din_c | 5.70801 ∆rG' for R_DADA + 5.70801 ∆rG' for R_DINSt2pp + 5.70801 ∆rG' for R_NTD12 → 5.70801 ∆rG' for R_PUNP6 | cytosol | - | - | -
log reactant concentration of M_amp_p | 5.70801 ∆rG' for R_AMPtex → 5.70801 ∆rG' for R_NTD7pp | cytosol | - | - | -
log reactant concentration of M_gmp_p | 5.70801 ∆rG' for R_GMPtex → 5.70801 ∆rG' for R_NTD9pp | cytosol | - | - | -
log reactant concentration of M_ala_B_p | 5.70801 ∆rG' for R_BALAtex → 5.70801 ∆rG' for R_BALAt2pp | cytosol | - | - | -
log reactant concentration of M_fruur_p | 5.70801 ∆rG' for R_FRUURtex → 5.70801 ∆rG' for R_FRUURt2rpp | cytosol | - | - | -
log reactant concentration of M_dca_p | 5.70801 ∆rG' for R_DCAtex → 5.70801 ∆rG' for R_FACOAL100t2pp | cytosol | - | - | -
log reactant concentration of M_glyc__R_p | 5.70801 ∆rG' for R_GLYCAtex → 5.70801 ∆rG' for R_GLYCAt2rpp | cytosol | - | - | -
log reactant concentration of M_mmet_p | 5.70801 ∆rG' for R_MMETtex → 5.70801 ∆rG' for R_MMETt2pp | cytosol | - | - | -
log reactant concentration of M_mmet_c | 5.70801 ∆rG' for R_MMETt2pp → 5.70801 ∆rG' for R_HCYSMT2 | cytosol | - | - | -
log reactant concentration of M_dimp_p | 5.70801 ∆rG' for R_DIMPtex → 5.70801 ∆rG' for R_NTD12pp | cytosol | - | - | -
log reactant concentration of M_din_p | 5.70801 ∆rG' for R_DINStex + 5.70801 ∆rG' for R_NTD12pp → 5.70801 ∆rG' for R_DINSt2pp | cytosol | - | - | -
log reactant concentration of M_acon_T_c | → 5.70801 ∆rG' for R_ACONMT + 5.70801 ∆rG' for R_ACONIs | cytosol | - | - | -
log reactant concentration of M_etoh_p | 5.70801 ∆rG' for R_ETOHtex → 5.70801 ∆rG' for R_ETOHtrpp | cytosol | - | - | -
log reactant concentration of M_etoh_c | 5.70801 ∆rG' for R_ETOHtrpp → 5.70801 ∆rG' for R_ALCD2x | cytosol | - | - | -
log reactant concentration of M_athr__L_c | → 5.70801 ∆rG' for R_THRA2 + 5.70801 ∆rG' for R_ATHRDHr | cytosol | - | - | -
log reactant concentration of M_cellb_e | → 5.70801 ∆rG' for R_CELBpts + 5.70801 ∆rG' for R_CLBtex | cytosol | - | - | -
log reactant concentration of M_imp_p | 5.70801 ∆rG' for R_IMPtex → 5.70801 ∆rG' for R_NTD11pp | cytosol | - | - | -
log reactant concentration of M_cys__D_p | 5.70801 ∆rG' for R_CYSDtex → 5.70801 ∆rG' for R_CYSDabcpp | cytosol | - | - | -
log reactant concentration of M_cys__D_c | 5.70801 ∆rG' for R_CYSDabcpp → 5.70801 ∆rG' for R_CYSDDS | cytosol | - | - | -
log reactant concentration of M_ppal_c | → 5.70801 ∆rG' for R_ALDD3y + 5.70801 ∆rG' for R_PPALtpp | cytosol | - | - | -
log reactant concentration of M_ppal_p | 5.70801 ∆rG' for R_PPALtpp + 5.70801 ∆rG' for R_PPALtex → | cytosol | - | - | -
log reactant concentration of M_so2_p | 5.70801 ∆rG' for R_SO2tex → 5.70801 ∆rG' for R_SO2tpp | cytosol | - | - | -
log reactant concentration of M_progly_p | 5.70801 ∆rG' for R_PROGLYtex → 5.70801 ∆rG' for R_PROGLYabcpp | cytosol | - | - | -
log reactant concentration of M_progly_c | 5.70801 ∆rG' for R_PROGLYabcpp → 5.70801 ∆rG' for R_AMPTASEPG | cytosol | - | - | -
log reactant concentration of M_23dappa_p | 5.70801 ∆rG' for R_23DAPPAtex → 5.70801 ∆rG' for R_23DAPPAt2pp | cytosol | - | - | -
log reactant concentration of M_23dappa_c | 5.70801 ∆rG' for R_23DAPPAt2pp → 5.70801 ∆rG' for R_DAPAL | cytosol | - | - | -
log reactant concentration of M_12ppd__R_p | 5.70801 ∆rG' for R_12PPDRtex → 5.70801 ∆rG' for R_12PPDRtpp | cytosol | - | - | -
log reactant concentration of M_f6p_p | 5.70801 ∆rG' for R_F6Ptex → 5.70801 ∆rG' for R_F6Pt6_2pp | cytosol | - | - | -
log reactant concentration of M_gam6p_p | 5.70801 ∆rG' for R_GAMAN6Ptex → 5.70801 ∆rG' for R_GAM6Pt6_2pp | cytosol | - | - | -
log reactant concentration of M_5dglcn_p | 5.70801 ∆rG' for R_5DGLCNtex → 5.70801 ∆rG' for R_5DGLCNt2rpp | cytosol | - | - | -
log reactant concentration of M_galctn__L_p | 5.70801 ∆rG' for R_GALCTNLtex → 5.70801 ∆rG' for R_GALCTNLt2pp | cytosol | - | - | -
log reactant concentration of M_galctn__L_c | 5.70801 ∆rG' for R_GALCTNLt2pp → 5.70801 ∆rG' for R_GALCTLO | cytosol | - | - | -
log reactant concentration of M_mal__D_p | 5.70801 ∆rG' for R_MALDtex → 5.70801 ∆rG' for R_MALDt2_2pp | cytosol | - | - | -
log reactant concentration of M_mal__D_c | 5.70801 ∆rG' for R_MALDt2_2pp → 5.70801 ∆rG' for R_MALDDH | cytosol | - | - | -
log reactant concentration of M_orot_p | 5.70801 ∆rG' for R_OROTtex → 5.70801 ∆rG' for R_OROTt2_2pp | cytosol | - | - | -
log reactant concentration of M_psclys_p | 5.70801 ∆rG' for R_PSCLYStex → 5.70801 ∆rG' for R_PSCLYSt2pp | cytosol | - | - | -
log reactant concentration of M_psclys_c | 5.70801 ∆rG' for R_PSCLYSt2pp → 5.70801 ∆rG' for R_FRULYSE | cytosol | - | - | -
log reactant concentration of M_3ohodcoa_c | → 5.70801 ∆rG' for R_HACD8 + 5.70801 ∆rG' for R_ACACT8r | cytosol | - | - | -
log reactant concentration of M_LalaDglu_p | 5.70801 ∆rG' for R_LALADGLUtex → 5.70801 ∆rG' for R_LALADGLUtpp | cytosol | - | - | -
log reactant concentration of M_LalaLglu_p | 5.70801 ∆rG' for R_LALALGLUtex → 5.70801 ∆rG' for R_LALALGLUtpp | cytosol | - | - | -
log reactant concentration of M_ttdcap_c | → 5.70801 ∆rG' for R_APG3PAT140 + 5.70801 ∆rG' for R_APH140 | cytosol | - | - | -
log reactant concentration of M_ttdceap_c | → 5.70801 ∆rG' for R_APG3PAT141 + 5.70801 ∆rG' for R_APH141 | cytosol | - | - | -
log reactant concentration of M_ocdceap_c | → 5.70801 ∆rG' for R_APG3PAT181 + 5.70801 ∆rG' for R_APH181 | cytosol | - | - | -
log reactant concentration of M_hdcap_c | → 5.70801 ∆rG' for R_APH160 + 5.70801 ∆rG' for R_APG3PAT160 | cytosol | - | - | -
log reactant concentration of M_meoh_p | 5.70801 ∆rG' for R_MEOHtex → 5.70801 ∆rG' for R_MEOHtrpp | cytosol | - | - | -
log reactant concentration of M_cdg_c | 5.70801 ∆rG' for R_CDGS → 5.70801 ∆rG' for R_CCGS | cytosol | - | - | -
log reactant concentration of M_hdceap_c | → 5.70801 ∆rG' for R_APG3PAT161 + 5.70801 ∆rG' for R_APH161 | cytosol | - | - | -
log reactant concentration of M_ocdcap_c | → 5.70801 ∆rG' for R_APG3PAT180 + 5.70801 ∆rG' for R_APH180 | cytosol | - | - | -
log reactant concentration of M_3hadpcoa_c | 5.70801 ∆rG' for R_DHACOAH → 5.70801 ∆rG' for R_HADPCOADH3 | cytosol | - | - | -
log reactant concentration of M_oxadpcoa_c | 5.70801 ∆rG' for R_HADPCOADH3 → 5.70801 ∆rG' for R_3OXCOAT | cytosol | - | - | -
log reactant concentration of M_ch4_p | 5.70801 ∆rG' for R_CH4tex + 5.70801 ∆rG' for R_CH4t2pp → | cytosol | - | - | -
log reactant concentration of M_tartr__D_p | 5.70801 ∆rG' for R_TARTRDtex → 5.70801 ∆rG' for R_TARTt2_3pp + 5.70801 ∆rG' for R_SUCTARTtpp | cytosol | - | - | -
log reactant concentration of M_btn_p | 5.70801 ∆rG' for R_BTNtex → 5.70801 ∆rG' for R_BTNt2ipp | cytosol | - | - | -
log reactant concentration of M_dxylnt_p | 5.70801 ∆rG' for R_DXYLONtex → 5.70801 ∆rG' for R_DXYLONtpp | cytosol | - | - | -
log reactant concentration of M_dxylnt_c | 5.70801 ∆rG' for R_DXYLONtpp → 5.70801 ∆rG' for R_DXYLTD | cytosol | - | - | -
log reactant concentration of M_2ddara_c | 5.70801 ∆rG' for R_DXYLTD → 5.70801 ∆rG' for R_2DDARAA | cytosol | - | - | -
log reactant concentration of M_2dglc_p | 5.70801 ∆rG' for R_2DGLCtex → 5.70801 ∆rG' for R_2DGLCptspp | cytosol | - | - | -
log reactant concentration of M_arbt_p | 5.70801 ∆rG' for R_ARBTtex → 5.70801 ∆rG' for R_ARBTptspp | cytosol | - | - | -
log reactant concentration of M_pydx_p | 5.70801 ∆rG' for R_PYDXtex → 5.70801 ∆rG' for R_PYDXtpp | cytosol | - | - | -
log reactant concentration of M_pydxn_p | 5.70801 ∆rG' for R_PYDXNtex → 5.70801 ∆rG' for R_PYDXNtpp | cytosol | - | - | -
log reactant concentration of M_pydam_p | 5.70801 ∆rG' for R_PYDAMtex → 5.70801 ∆rG' for R_PYDAMtpp | cytosol | - | - | -
log reactant concentration of M_psuri_p | 5.70801 ∆rG' for R_PSURItex → 5.70801 ∆rG' for R_PSURItpp | cytosol | - | - | -
log reactant concentration of M_3hppnl_c | → 5.70801 ∆rG' for R_13PPDH2 + 5.70801 ∆rG' for R_3HPADHi | cytosol | - | - | -
log reactant concentration of M_chtbs_p | 5.70801 ∆rG' for R_CHTBStex → 5.70801 ∆rG' for R_CHTBSptspp | cytosol | - | - | -
log reactant concentration of M_quin_p | 5.70801 ∆rG' for R_QUIN2tex → 5.70801 ∆rG' for R_QUIN2tpp | cytosol | - | - | -
log reactant concentration of M_quin_c | 5.70801 ∆rG' for R_QUIN2tpp → 5.70801 ∆rG' for R_QUINDHyi + 5.70801 ∆rG' for R_QUINDH | cytosol | - | - | -
log reactant concentration of M_oxa_c | → 5.70801 ∆rG' for R_ACOXT + 5.70801 ∆rG' for R_FORCT | cytosol | - | - | -
log reactant concentration of M_cysi__L_p | 5.70801 ∆rG' for R_CYSItpp + 5.70801 ∆rG' for R_CYSItex → | cytosol | - | - | -
log reactant concentration of M_dhptdn_c | → 5.70801 ∆rG' for R_DHPTDNR + 5.70801 ∆rG' for R_DHPTDNRN | cytosol | - | - | -
log reactant concentration of M_lkdr_c | 5.70801 ∆rG' for R_RHMND → 5.70801 ∆rG' for R_LKDRA | cytosol | - | - | -
log reactant concentration of M_urate_p | 5.70801 ∆rG' for R_URATEtex → 5.70801 ∆rG' for R_URATEtpp | cytosol | - | - | -
log reactant concentration of M_4hthr_c | → 5.70801 ∆rG' for R_4HTHRA + 5.70801 ∆rG' for R_4HTHRK | cytosol | - | - | -
log reactant concentration of M_ddcap_c | → 5.70801 ∆rG' for R_APG3PAT120 + 5.70801 ∆rG' for R_APH120 | cytosol | - | - | -
Deferrochelatase (iso1) | 2 H+ + Protoheme → Fe2+ + Protoporphyrin + fwd efficiency DFCLT_iso1_enzyme | cytosol | - | efeB [b1019] | -
production reaction for b0337 (µmol) | 0.001 N-Formylmethionyl-tRNA + 0.855 GTP + 1.284 H2O + 0.039 L-Alanyl-tRNA(Ala) + 0.003 L-Cysteinyl-tRNA(Cys) + 0.023 L-Aspartyl-tRNA(Asp) + 0.026 L-Glutamyl-tRNA(Glu) + 0.013 L-Phenylalanyl-tRNA(Phe) + 0.032 Glycyl-tRNA(Gly) + 0.019 L-Histidyl-tRNA(His) + 0.028 L-Isoleucyl-tRNA(Ile) + 0.013 L-Lysine-tRNA (Lys) + 0.043 L-Leucyl-tRNA(Leu) + 0.01 L-Methionyl-tRNA (Met) + 0.02 L-Asparaginyl-tRNA(Asn) + 0.018 L-Prolyl-tRNA(Pro) + 0.026 L-Glutaminyl-tRNA(Gln) + 0.022 L-Arginyl-tRNA(Arg) + 0.018 L-Seryl-tRNA(Ser) + 0.026 L-Threonyl-tRNA(Thr) + 0.029 L-Valyl-tRNA(Val) + 0.007 L-Tryptophanyl-tRNA(Trp) + 0.012 L-Tyrosyl-tRNA(Tyr) + 0.001 Fe2+ + 0.427 ATP → 0.011 TRNA(Met) + 0.001 L-Methionine + 0.001 Formate + 0.855 GDP + 1.282 Phosphate + 1.71 H+ + 0.039 TRNA(Ala) + 0.003 TRNA(Cys) + 0.023 TRNA(Asp) + 0.026 TRNA (Glu) + 0.013 TRNA(Phe) + 0.032 TRNA(Gly) + 0.019 TRNA(His) + 0.028 TRNA(Ile) + 0.013 TRNA(Lys) + 0.043 TRNA(Leu) + 0.02 TRNA Asn C10H17O10PR2 + 0.018 TRNA(Pro) + 0.026 TRNA(Gln) + 0.022 TRNA(Arg) + 0.018 TRNA(Ser) + 0.026 TRNA(Thr) + 0.029 TRNA(Val) + 0.007 TRNA(Trp) + 0.012 TRNA(Tyr) + 0.427 capacity pm_translation + 0.427 ADP + 0.0427 capacity pm_folding + macromolecule b0337 (P25524) | cytosol | - | - | -